De Novo Triacylglycerol Biosynthesis TG(10:0/i-16:0/22:0) (SMP0158906)

Organism: Bos taurus
Category: Metabolite Pathway / Metabolic
Propagated by homology from SMP0032188

Reactions among these elements
1. Dihydroxyacetone phosphate + NADH => Glycerol 3-phosphate + NAD; enzyme: Glycerol-3-phosphate dehydrogenase [NAD(+)], cytoplasmic (GPD1)
2. Decanoyl-CoA + Glycerol 3-phosphate => Coenzyme A + LysoPA(10:0/0:0); enzyme: Glycerol-3-phosphate acyltransferase (GNPAT), glycerol-3-phosphate acyltransferase
3. LysoPA(10:0/0:0) + Isohexadecanoyl-CoA => Coenzyme A + PA(10:0/i-16:0); enzyme: 1-Acyl-sn-glycerol-3-phosphate acyltransferase (AGPAT1)
4. PA(10:0/i-16:0) + Water => DG(10:0/i-16:0/0:0) + Phosphate; enzyme: Phosphatidate phosphatase
5. DG(10:0/i-16:0/0:0) + Docosanoyl-CoA => TG(10:0/i-16:0/22:0) + Coenzyme A; enzyme: Diacylglycerol O-acyltransferase

Proteins
Glycerol-3-phosphate dehydrogenase [NAD(+)], cytoplasmic (GPD1, Q5EA88)

Metabolites
Coenzyme A; Decanoyl-CoA; DG(10:0/i-16:0/0:0); Dihydroxyacetone phosphate; Docosanoyl-CoA; Glycerol 3-phosphate; Hydrogen Ion; Isohexadecanoyl-CoA; LysoPA(10:0/0:0); NAD; NADH; PA(10:0/i-16:0); Phosphate; TG(10:0/i-16:0/22:0); Water

Summary
A triglyceride (TG, triacylglycerol, TAG, or triacylglyceride) is an ester derived from glycerol and three fatty acids. Triglycerides are the main constituents of body fat in humans and other animals, as well as vegetable fat. They are also present in the blood to enable the bidirectional transference of adipose fat and blood glucose from the liver, and are a major component of human skin oils. (Wikipedia) De novo biosynthesis of triglycerides is also known as the phosphatidic acid pathway, and it is mainly associated with the liver and adipose tissue. All membrane-localized enzymes are coloured dark green in the image. First, dihydroxyacetone phosphate (or glycerone phosphate) from glycolysis is used by the cytosolic enzyme glycerol-3-phosphate dehydrogenase [NAD(+)] to synthesize sn-glycerol 3-phosphate. Second, the mitochondrial outer membrane enzyme glycerol-3-phosphate acyltransferase esterifies an acyl-group to the sn-1 position of sn-glycerol 3-phosphate to form 1-acyl-sn-glycerol 3-phosphate (lysophosphatidic acid or LPA). The next three steps are localized to the endoplasmic reticulum membrane. The enzyme 1-acyl-sn-glycerol-3-phosphate acyltransferase converts LPA into phosphatidic acid (1,2-diacyl-sn-glycerol 3-phosphate) by esterifying an acyl-group to the sn-2 position of the glycerol backbone. Next, magnesium-dependent phosphatidate phosphatase catalyzes the conversion of phosphatidic acid into diacylglycerol. Last, the enzyme diacylglycerol O-acyltransferase synthesizes triacylglycerol from diacylglycerol and a fatty acyl-CoA.

References
PMID 16305752, PMID 16276094, PMID 11860120, PMID 19393038, PMID 11827942, PMID 12077321